One subsystem of Model Exported from COBRA Toolbox (emilpaulitz/PCM), a genome-scale metabolic model of Arabidopsis thaliana: 5 reactions and 13 genes.

1. Phosphoglucomutase, EC 5.4.2.2
   beta-D-glucose 6-phosphate <=> Glucose 1-phosphate  (chloroplast)
   Genes: PGM3 or PGM2 or PGM
   KEGG R08639; MetaNetX MNXR145962

2. G1P adenylyltransferase, EC 2.7.7.27
   Adenosine 5-triphosphate + H+, proton + Glucose 1-phosphate => Diphosphate, Pyrophosphate + ADP-Glucose  (chloroplast)
   Genes: (APS2 and APL2) or (APS2 and APL4) or (APS2 and APL3) or (APS2 and APL1) or (APL2 and ADG1) or (APL4 and ADG1) or (APL3 and ADG1) or (APL1 and ADG1)
   Rhea 12120, 12121; KEGG R00948; MetaNetX MNXR145051

3. starch synthase, EC 2.4.1.21
   H2O, water + ADP-Glucose => Adenosine 5-diphosphate + H+, proton + Starch, X+1 glucose units  (chloroplast)
   Genes: SS3 or SS2 or SS4 or SS1
   KEGG R06049

4. starch synthase, EC 2.4.1.21
   ADP-Glucose + Starch, X+1 glucose units => Adenosine 5-diphosphate + H+, proton + Starch, X+2 glucose units  (chloroplast)
   Genes: SS3 or SS2 or SS4 or SS1
   KEGG R06049

5. starch synthase, EC 2.4.1.21
   ADP-Glucose + Starch, X+2 glucose units => Adenosine 5-diphosphate + H+, proton + Starch, X+3 glucose units  (chloroplast)
   Genes: SS3 or SS2 or SS4 or SS1
   KEGG R06049

Subsystem: starch synthesis